Phospholipid Metabolism in Saccharomyces cerevisiae S288C
Subsystem of Results_151012_glucose_0.25_iMM904_NADcorrected_1127_FTHFLm_YPD (tlawrence3/Tasmanian-Devil), a genome-scale metabolic model of Saccharomyces cerevisiae S288C. It holds 3 reactions and 2 genes.
The model file names no subsystems; reactions are grouped by the subsystem or pathway that their identifiers have in BiGG, VMH, KEGG or MetaCyc, so a group may be only a fragment of its pathway.

1. Phospholipase D  yeast specific (R_PLD_SC)
   H2O + 0.01 Phosphatidylcholine yeast specific -> Choline + H + 0.01 Phosphatidate yeast specific  (cytosol)
   Genes: SPO14

2. 5 diphosphoinositol 1 2 3 4 6 pentakisphosphate synthase (R_PMI12346PS), EC 2.7.4.21
   ATP + myo Inositol hexakisphosphate -> ADP + 5 Diphosphoinositol pentakisphosphate  (cytosol)
   Genes: KCS1

3. Diphosphoinositol 1 3 4 6 tetrakisphosphate synthase (R_PMI1346PS)
   ATP + 1D myo Inositol 1 3 4 5 6 pentakisphosphate -> ADP + Diphosphoinositol_tetrakisphosphate  (cytosol)
   Genes: KCS1